One subsystem of AGORA2 Escherichia coli p0305293 10, a genome-scale metabolic model of Escherichia coli p0305293 10, version 2.01: 190 reactions and 28 genes (part 2 of 2).

reaction | equation | compartment | EC | gene rule | PMID
anteisoheptadecanoyl-CDPdiacylglycerolsn-glycerol-3-phosphate 3-phosphatidyltransferase | CDP-1,2-dianteisoheptadecanoylglycerol (14-methyl-hexadecanoyl, anteiso-C17) + Glycerol 3-phosphate → CMP + H+ + Phosphatidylglycerophosphate (14-methyl-hexadecanoyl, anteiso-C17) | cytosol | 2.7.8.5 | ECP030529310_RS14920 or ECP030529310_RS12495 | -
anteisoheptadecanoyl-Phosphatidylglycerophosphate phosphohydrolase | H2O + Phosphatidylglycerophosphate (14-methyl-hexadecanoyl, anteiso-C17) → Phosphatidylglycerol (14-methyl-hexadecanoyl, anteiso-C17) + phosphate | cytosol | 3.1.3.27 | ECP030529310_RS20115 or ECP030529310_RS15405 | -
anteisoheptadecanoyl-CDPdiacylglycerol-serine O-phosphatidyltransferase | CDP-1,2-dianteisoheptadecanoylglycerol (14-methyl-hexadecanoyl, anteiso-C17) + L-serine → CMP + H+ + Phosphatidylserine (14-methyl-hexadecanoyl, anteiso-C17) | cytosol | 2.7.8.8 | ECP030529310_RS09395 | -
anteisoheptadecanoyl-phosphatidylserine decarboxylase | H+ + Phosphatidylserine (14-methyl-hexadecanoyl, anteiso-C17) → CO2 + Phosphatidylethanolamine (14-methyl-hexadecanoyl, anteiso-C17) | cytosol | 4.1.1.65 | ECP030529310_RS01605 | -
isotetradecanoyl-glycerol-3-phosphate O-acyltransferase | Glycerol 3-phosphate + H+ + fa1coa,Iso-C14:0 CoA Isotetradecanoyl-CoA → 1-isotetradecanoyl-sn-glycerol 3-phosphate (12-methyl-tridecanoyl, iso-C14) + CoA | cytosol | 2.3.1.15 | ECP030529310_RS02190 or (ECP030529310_RS16675 and ECP030529310_RS06780) | -
isotetradecanoyl-1-acylglycerol-3-phosphate O-acyltransferase | 1-isotetradecanoyl-sn-glycerol 3-phosphate (12-methyl-tridecanoyl, iso-C14) + fa1coa,Iso-C14:0 CoA Isotetradecanoyl-CoA → CoA + H+ + 1,2-diisotetradecanoyl-sn-glycerol 3-phosphate (12-methyl-tridecanoyl, iso-C14) | cytosol | 2.3.1.51 | ECP030529310_RS06955 | -
isotetradecanoyl-phosphatidate cytidylyltransferase | CTP + H+ + 1,2-diisotetradecanoyl-sn-glycerol 3-phosphate (12-methyl-tridecanoyl, iso-C14) → CDP-1,2-diisotetradecanoylglycerol (12-methyl-tridecanoyl, iso-C14) + Diphosphate | cytosol | 2.7.7.41 | ECP030529310_RS0124350 or ECP030529310_RS14915 | -
isotetradecanoyl-CDPdiacylglycerolsn-glycerol-3-phosphate 3-phosphatidyltransferase | CDP-1,2-diisotetradecanoylglycerol (12-methyl-tridecanoyl, iso-C14) + Glycerol 3-phosphate → CMP + H+ + Phosphatidylglycerophosphate (12-methyltridecanoyl, iso-C14) | cytosol | 2.7.8.5 | ECP030529310_RS12495 or ECP030529310_RS14920 | -
isotetradecanoyl-Phosphatidylglycerophosphate phosphohydrolase | H2O + Phosphatidylglycerophosphate (12-methyltridecanoyl, iso-C14) → Phosphatidylglycerol (12-methyltridecanoyl, iso-C14) + phosphate | cytosol | 3.1.3.27 | ECP030529310_RS20115 or ECP030529310_RS15405 | -
isotetradecanoyl-CDPdiacylglycerol-serine O-phosphatidyltransferase | CDP-1,2-diisotetradecanoylglycerol (12-methyl-tridecanoyl, iso-C14) + L-serine → CMP + H+ + Phosphatidylserine (12-methyl-tridecanoyl, iso-C14) | cytosol | 2.7.8.8 | ECP030529310_RS09395 | -
isotetradecanoyl-phosphatidylserine decarboxylase | H+ + Phosphatidylserine (12-methyl-tridecanoyl, iso-C14) → CO2 + Phosphatidylethanolamine (12-methyl-tridecanoyl, iso-C14) | cytosol | 4.1.1.65 | ECP030529310_RS01605 | -
isopentadecanoyl-glycerol-3-phosphate O-acyltransferase | Glycerol 3-phosphate + H+ + fa3coa,Iso-C15:0 CoA Isopentadecanoyl-CoA → 1-isopentadecanoyl-sn-glycerol 3-phosphate (13-methyl-tetradecanoyl, iso-C15) + CoA | cytosol | 2.3.1.15 | ECP030529310_RS02190 or (ECP030529310_RS16675 and ECP030529310_RS06780) | -
isopentadecanoyl-1-acylglycerol-3-phosphate O-acyltransferase | 1-isopentadecanoyl-sn-glycerol 3-phosphate (13-methyl-tetradecanoyl, iso-C15) + fa3coa,Iso-C15:0 CoA Isopentadecanoyl-CoA → CoA + H+ + 1,2-diisopentadecanoyl-sn-glycerol 3-phosphate (13-methyl-tetradecanoyl, iso-C15) | cytosol | 2.3.1.51 | ECP030529310_RS06955 | -
isopentadecanoyl-phosphatidate cytidylyltransferase | CTP + H+ + 1,2-diisopentadecanoyl-sn-glycerol 3-phosphate (13-methyl-tetradecanoyl, iso-C15) → CDP-1,2-diisopentadecanoylglycerol (13-methyl-tetradecanoyl, iso-C15) + Diphosphate | cytosol | 2.7.7.41 | ECP030529310_RS0124350 or ECP030529310_RS14915 | -
isopentadecanoyl-CDPdiacylglycerolsn-glycerol-3-phosphate 3-phosphatidyltransferase | CDP-1,2-diisopentadecanoylglycerol (13-methyl-tetradecanoyl, iso-C15) + Glycerol 3-phosphate → CMP + H+ + Phosphatidylglycerophosphate (13-methyltetradecanoyl, iso-C15) | cytosol | 2.7.8.5 | ECP030529310_RS12495 or ECP030529310_RS14920 | -
isopentadecanoyl-Phosphatidylglycerophosphate phosphohydrolase | H2O + Phosphatidylglycerophosphate (13-methyltetradecanoyl, iso-C15) → Phosphatidylglycerol (13-methyltetradecanoyl, iso-C15) + phosphate | cytosol | 3.1.3.27 | ECP030529310_RS20115 or ECP030529310_RS15405 | -
isopentadecanoyl-CDPdiacylglycerol-serine O-phosphatidyltransferase | CDP-1,2-diisopentadecanoylglycerol (13-methyl-tetradecanoyl, iso-C15) + L-serine → CMP + H+ + Phosphatidylserine (13-methyl-tetradecanoyl, iso-C15) | cytosol | 2.7.8.8 | ECP030529310_RS09395 | -
isopentadecanoyl-phosphatidylserine decarboxylase | H+ + Phosphatidylserine (13-methyl-tetradecanoyl, iso-C15) → CO2 + Phosphatidylethanolamine (13-methyl-tetradecanoyl, iso-C15) | cytosol | 4.1.1.65 | ECP030529310_RS01605 | -
isohexadecanoyl-glycerol-3-phosphate O-acyltransferase | Glycerol 3-phosphate + H+ + fa6coa,Iso-C16:0 CoA Isohexadecanoyl-CoA → 1-isohexadecanoyl-sn-glycerol 3-phosphate (14-methyl-pentadecanoyl, iso-C16) + CoA | cytosol | 2.3.1.15 | ECP030529310_RS02190 or (ECP030529310_RS16675 and ECP030529310_RS06780) | -
isohexadecanoyl-1-acylglycerol-3-phosphate O-acyltransferase | 1-isohexadecanoyl-sn-glycerol 3-phosphate (14-methyl-pentadecanoyl, iso-C16) + fa6coa,Iso-C16:0 CoA Isohexadecanoyl-CoA → CoA + H+ + 1,2-diisohexadecanoyl-sn-glycerol 3-phosphate (14-methyl-pentadecanoyl, iso-C16) | cytosol | 2.3.1.51 | ECP030529310_RS06955 | -
isohexadecanoyl-phosphatidate cytidylyltransferase | CTP + H+ + 1,2-diisohexadecanoyl-sn-glycerol 3-phosphate (14-methyl-pentadecanoyl, iso-C16) → CDP-1,2-diisohexadecanoylglycerol (14-methyl-pentadecanoyl, iso-C16) + Diphosphate | cytosol | 2.7.7.41 | ECP030529310_RS14915 or ECP030529310_RS0124350 | -
isohexadecanoyl-CDPdiacylglycerolsn-glycerol-3-phosphate 3-phosphatidyltransferase | CDP-1,2-diisohexadecanoylglycerol (14-methyl-pentadecanoyl, iso-C16) + Glycerol 3-phosphate → CMP + H+ + Phosphatidylglycerophosphate (14-methylpentadecanoyl, iso-C16) | cytosol | 2.7.8.5 | ECP030529310_RS12495 or ECP030529310_RS14920 | -
isohexadecanoyl-Phosphatidylglycerophosphate phosphohydrolase | H2O + Phosphatidylglycerophosphate (14-methylpentadecanoyl, iso-C16) → Phosphatidylglycerol (14-methylpentadecanoyl, iso-C16) + phosphate | cytosol | 3.1.3.27 | ECP030529310_RS20115 or ECP030529310_RS15405 | -
isohexadecanoyl-CDPdiacylglycerol-serine O-phosphatidyltransferase | CDP-1,2-diisohexadecanoylglycerol (14-methyl-pentadecanoyl, iso-C16) + L-serine → CMP + H+ + Phosphatidylserine (14-methyl-pentadecanoyl, iso-C16) | cytosol | 2.7.8.8 | ECP030529310_RS09395 | -
isohexadecanoyl-phosphatidylserine decarboxylase | H+ + Phosphatidylserine (14-methyl-pentadecanoyl, iso-C16) → CO2 + Phosphatidylethanolamine (14-methyl-pentadecanoyl, iso-C16) | cytosol | 4.1.1.65 | ECP030529310_RS01605 | -
isoheptadecanoyl-glycerol-3-phosphate O-acyltransferase | Glycerol 3-phosphate + fa11coa, Iso-C17:0 CoA Isoheptadecanoyl-CoA → 1-isoheptadecanoyl-sn-glycerol 3-phosphate (15-methyl-hexadecanoyl, iso-C17) + CoA | cytosol | 2.3.1.15 | ECP030529310_RS02190 or (ECP030529310_RS16675 and ECP030529310_RS06780) | -
isoheptadecanoyl-1-acylglycerol-3-phosphate O-acyltransferase | 1-isoheptadecanoyl-sn-glycerol 3-phosphate (15-methyl-hexadecanoyl, iso-C17) + fa11coa, Iso-C17:0 CoA Isoheptadecanoyl-CoA → CoA + 1,2-diisoheptadecanoyl-sn-glycerol 3-phosphate (15-methyl-hexadecanoyl, iso-C17) | cytosol | 2.3.1.51 | ECP030529310_RS06955 | -
isoheptadecanoyl-phosphatidate cytidylyltransferase | CTP + H+ + 1,2-diisoheptadecanoyl-sn-glycerol 3-phosphate (15-methyl-hexadecanoyl, iso-C17) → CDP-1,2-diisoheptadecanoylglycerol (15-methyl-hexadecanoyl, iso-C17) + Diphosphate | cytosol | 2.7.7.41 | ECP030529310_RS0124350 or ECP030529310_RS14915 | -
isoheptadecanoyl-CDPdiacylglycerolsn-glycerol-3-phosphate 3-phosphatidyltransferase | CDP-1,2-diisoheptadecanoylglycerol (15-methyl-hexadecanoyl, iso-C17) + Glycerol 3-phosphate → CMP + H+ + Phosphatidylglycerophosphate (15-methyl-hexadecanoyl, iso-C17) | cytosol | 2.7.8.5 | ECP030529310_RS12495 or ECP030529310_RS14920 | -
isoheptadecanoyl-Phosphatidylglycerophosphate phosphohydrolase | H2O + Phosphatidylglycerophosphate (15-methyl-hexadecanoyl, iso-C17) → Phosphatidylglycerol (15-methyl-hexadecanoyl, iso-C17) + phosphate | cytosol | 3.1.3.27 | ECP030529310_RS20115 or ECP030529310_RS15405 | -
isoheptadecanoyl-CDPdiacylglycerol-serine O-phosphatidyltransferase | CDP-1,2-diisoheptadecanoylglycerol (15-methyl-hexadecanoyl, iso-C17) + L-serine → CMP + H+ + Phosphatidylserine (15-methyl-hexadecanoyl, iso-C17) | cytosol | 2.7.8.8 | ECP030529310_RS09395 | -
isoheptadecanoyl-phosphatidylserine decarboxylase | H+ + Phosphatidylserine (15-methyl-hexadecanoyl, iso-C17) → CO2 + Phosphatidylethanolamine (15-methyl-hexadecanoyl, iso-C17) | cytosol | 4.1.1.65 | ECP030529310_RS01605 | -
Glycerol-3-Phosphate Dehydrogenase (NAD) | Glycerol 3-phosphate + NAD+ ⇌ Dihydroxyacetone phosphate + H+ + NADH | cytosol | 1.1.1.94 | ECP030529310_RS04180 | -
Alkaline Phosphatase | Dihydroxyacetone phosphate + H2O → glycerone + phosphate | cytosol | 3.1.3.1 | ECP030529310_RS20280 | -
glycerol-3-phosphate dehydrogenase (NADP) | Glycerol 3-phosphate + NADP+ → Dihydroxyacetone phosphate + H+ + NADPH | cytosol | 1.1.1.94 | ECP030529310_RS04180 | -
glycerol-3-phosphate dehydrogenase (ubiquinone-8) | Glycerol 3-phosphate + Ubiquinone-8 → Dihydroxyacetone phosphate + Ubiquinol-8 | cytosol | 1.1.99.5 | ECP030529310_RS05290 or (ECP030529310_RS10940 and ECP030529310_RS10935) | -
glycerol-3-phosphate dehydrogenase (menaquinone-8) | Glycerol 3-phosphate + Menaquinone 8 → Dihydroxyacetone phosphate + Menaquinol 8 | cytosol | 1.1.99.5 | ECP030529310_RS05290 or (ECP030529310_RS10940 and ECP030529310_RS10935) | -
glycerol-3-phosphate dehydrogenase (demethylmenaquinone-8) | 2-Demethylmenaquinone 8 + Glycerol 3-phosphate → 2-Demethylmenaquinol 8 + Dihydroxyacetone phosphate | cytosol | 1.1.99.5 | ECP030529310_RS05290 or (ECP030529310_RS10935 and ECP030529310_RS10940) | -
glycerol 3 phosphate dehydrogenase FAD irreversible | FAD + Glycerol 3-phosphate → Dihydroxyacetone phosphate + FADH2 | cytosol | - | ECP030529310_RS10935 or ECP030529310_RS05290 or ECP030529310_RS10940 | -
Phosphatidylserine syntase (n-C14:0) | CDP-1,2-ditetradecanoylglycerol + L-serine → CMP + H+ + phosphatidylserine (ditetradecanoyl, n-C14:0) | cytosol | 2.7.8.8 | ECP030529310_RS09395 | -
Phosphatidylserine decarboxylase (n-C14:0) | H+ + phosphatidylserine (ditetradecanoyl, n-C14:0) → CO2 + phosphatidylethanolamine (ditetradecanoyl, n-C14:0) | cytosol | 4.1.1.65 | ECP030529310_RS01605 | -
6-carboxyhexanoate-CoA ligase | ATP + CoA + Pimelate → AMP + Pimeloyl-CoA + Diphosphate | cytosol | 6.2.1.14 | - | -
diacylglycerol kinase (n-C12:0) | 1,2-Diacyl-sn-glycerol (didodecanoyl, n-C12:0) + ATP → ADP + H+ + 1,2-didodecanoyl-sn-glycerol 3-phosphate | cytosol | 2.7.1.107 | ECP030529310_RS02185 | -
diacylglycerol kinase (n-C14:0) | 1,2-Diacyl-sn-glycerol (ditetradecanoyl, n-C14:0) + ATP → ADP + H+ + 1,2-ditetradecanoyl-sn-glycerol 3-phosphate | cytosol | 2.7.1.107 | ECP030529310_RS02185 | -
diacylglycerol kinase (n-C14:1) | 1,2-Diacyl-sn-glycerol (ditetradec-7-enoyl, n-C14:1) + ATP → ADP + H+ + 1,2-ditetradec-7-enoyl-sn-glycerol 3-phosphate | cytosol | 2.7.1.107 | ECP030529310_RS02185 | -
diacylglycerol kinase (n-C16:0) | 1,2-Diacyl-sn-glycerol (dihexadecanoyl, n-C16:0) + ATP → ADP + H+ + 1,2-dihexadecanoyl-sn-glycerol 3-phosphate | cytosol | 2.7.1.107 | ECP030529310_RS02185 | -
diacylglycerol kinase (n-C16:1) | 1,2-Diacyl-sn-glycerol (dihexadec-9-enoyl, n-C16:1) + ATP → ADP + H+ + 1,2-dihexadec-9-enoyl-sn-glycerol 3-phosphate | cytosol | 2.7.1.107 | ECP030529310_RS02185 | -
diacylglycerol kinase (n-C18:0) | 1,2-Diacyl-sn-glycerol (dioctadecanoyl, n-C18:0) + ATP → ADP + H+ + 1,2-dioctadecanoyl-sn-glycerol 3-phosphate | cytosol | 2.7.1.107 | ECP030529310_RS02185 | -
diacylglycerol kinase (n-C18:1) | 1,2-Diacyl-sn-glycerol (dioctadec-11-enoyl, n-C18:1) + ATP → ADP + H+ + 1,2-dioctadec-11-enoyl-sn-glycerol 3-phosphate | cytosol | 2.7.1.107 | ECP030529310_RS02185 | -
Glycerophosphodiester Phosphodiesterase (Glycerophosphocholine) | sn-Glycero-3-phosphocholine + H2O → Choline + Glycerol 3-phosphate + H+ | cytosol | 3.1.4.2, 3.1.4.46 | ECP030529310_RS05180 or ECP030529310_RS10950 | -
anteisoheptadecanoyl-Diacylglycerol kinase | 1,2-Dianteisoheptadecanoyl-sn-glycerol + ATP → ADP + H+ + 1,2-dianteisoheptadecanoyl-sn-glycerol 3-phosphate (14-methyl-hexadecanoyl, anteiso-C17) | cytosol | 2.7.1.107 | ECP030529310_RS02185 | -
anteisopentadecanoyl-Diacylglycerol kinase | 1,2-Dianteisopentadecanoyl-sn-glycerol + ATP → ADP + H+ + 1,2-dianteisopentadecanoyl-sn-glycerol 3-phosphate (12-methyl-tetradecanoyl, anteiso-C15) | cytosol | 2.7.1.107 | ECP030529310_RS02185 | -
isoheptadecanoyl-Diacylglycerol kinase | 1,2-Diisoheptadecanoyl-sn-glycerol + ATP → ADP + H+ + 1,2-diisoheptadecanoyl-sn-glycerol 3-phosphate (15-methyl-hexadecanoyl, iso-C17) | cytosol | 2.7.1.107 | ECP030529310_RS02185 | -
isohexadecanoyl-Diacylglycerol kinase | 1,2-Diisohexadecanoyl-sn-glycerol + ATP → ADP + H+ + 1,2-diisohexadecanoyl-sn-glycerol 3-phosphate (14-methyl-pentadecanoyl, iso-C16) | cytosol | 2.7.1.107 | ECP030529310_RS02185 | -
isopentadecanoyl-Diacylglycerol kinase | 1,2-Diisopentadecanoyl-sn-glycerol + ATP → ADP + H+ + 1,2-diisopentadecanoyl-sn-glycerol 3-phosphate (13-methyl-tetradecanoyl, iso-C15) | cytosol | 2.7.1.107 | ECP030529310_RS02185 | -
isotetradecanoyl-Diacylglycerol kinase | 1,2-Diisotetradecanoyl-sn-glycerol + ATP → ADP + H+ + 1,2-diisotetradecanoyl-sn-glycerol 3-phosphate (12-methyl-tridecanoyl, iso-C14) | cytosol | 2.7.1.107 | ECP030529310_RS02185 | -
Lysophospholipase L1 (2-acylglycerophosphoethanolamine, n-C12:0) | 1-Acyl-sn-glycero-3-phosphoethanolamine (n-C12:0) + H2O → laurate + sn-Glycero-3-phosphoethanolamine + H+ | cytosol | 3.1.1.5 | ECP030529310_RS03235 | -
Glycerophosphodiester phosphodiesterase (Glycerophosphoethanolamine) | sn-Glycero-3-phosphoethanolamine + H2O → Ethanolamine + Glycerol 3-phosphate + H+ | cytosol | 3.1.4.46 | ECP030529310_RS05180 or ECP030529310_RS10950 | -
Lysophospholipase L1 (2-acylglycerophosphoethanolamine, n-C14:0) | 1-Acyl-sn-glycero-3-phosphoethanolamine (n-C14:0) + H2O → sn-Glycero-3-phosphoethanolamine + H+ + tetradecanoate (n-C14:0) | cytosol | 3.1.1.5 | ECP030529310_RS03235 | -
Lysophospholipase L1 (2-acylglycerophosphoethanolamine, n-C14:1) | 1-Acyl-sn-glycero-3-phosphoethanolamine (n-C14:1) + H2O → sn-Glycero-3-phosphoethanolamine + H+ + tetradecenoate (n-C14:1) | cytosol | 3.1.1.5 | ECP030529310_RS03235 | -
Lysophospholipase L1 (2-acylglycerophosphoethanolamine, n-C16:0) | 1-Acyl-sn-glycero-3-phosphoethanolamine (n-C16:0) + H2O → sn-Glycero-3-phosphoethanolamine + H+ + Hexadecanoate (n-C16:0) | cytosol | 3.1.1.5 | ECP030529310_RS03235 | -
Lysophospholipase L1 (2-acylglycerophosphoethanolamine, n-C16:1) | 1-Acyl-sn-glycero-3-phosphoethanolamine (n-C16:1) + H2O → sn-Glycero-3-phosphoethanolamine + H+ + Hexadecenoate (n-C16:1) | cytosol | 3.1.1.5 | ECP030529310_RS03235 | -
Lysophospholipase L1 (2-acylglycerophosphoethanolamine, n-C18:0) | 1-Acyl-sn-glycero-3-phosphoethanolamine (n-C18:0) + H2O → sn-Glycero-3-phosphoethanolamine + H+ + octadecanoate (n-C18:0) | cytosol | 3.1.1.5 | ECP030529310_RS03235 | -
Lysophospholipase L1 (2-acylglycerophosphoethanolamine, n-C18:1) | 1-Acyl-sn-glycero-3-phosphoethanolamine (n-C18:1) + H2O → sn-Glycero-3-phosphoethanolamine + H+ + octadecenoate (n-C18:1) | cytosol | 3.1.1.5 | ECP030529310_RS03235 | -
Lysophospholipase L1 (2-acylglycerophosphoglycerol, n-C12:0) | 1-Acyl-sn-glycero-3-phosphoglycerol (n-C12:0) + H2O → laurate + Glycerophosphoglycerol + H+ | cytosol | 3.1.1.5 | ECP030529310_RS03235 | -
Glycerophosphodiester phosphodiesterase (Glycerophosphoglycerol) | Glycerophosphoglycerol + H2O → Glycerol 3-phosphate + Glycerol + H+ | cytosol | 3.1.4.46 | ECP030529310_RS05180 or ECP030529310_RS10950 | -
Lysophospholipase L1 (2-acylglycerophosphoglycerol, n-C14:0) | 1-Acyl-sn-glycero-3-phosphoglycerol (n-C14:0) + H2O → Glycerophosphoglycerol + H+ + tetradecanoate (n-C14:0) | cytosol | 3.1.1.5 | ECP030529310_RS03235 | -
Lysophospholipase L1 (2-acylglycerophosphoglycerol, n-C14:1) | 1-Acyl-sn-glycero-3-phosphoglycerol (n-C14:1) + H2O → Glycerophosphoglycerol + H+ + tetradecenoate (n-C14:1) | cytosol | 3.1.1.5 | ECP030529310_RS03235 | -
Lysophospholipase L1 (2-acylglycerophosphoglycerol, n-C16:0) | 1-Acyl-sn-glycero-3-phosphoglycerol (n-C16:0) + H2O → Glycerophosphoglycerol + H+ + Hexadecanoate (n-C16:0) | cytosol | 3.1.1.5 | ECP030529310_RS03235 | -
Lysophospholipase L1 (2-acylglycerophosphoglycerol, n-C16:1) | 1-Acyl-sn-glycero-3-phosphoglycerol (n-C16:1) + H2O → Glycerophosphoglycerol + H+ + Hexadecenoate (n-C16:1) | cytosol | 3.1.1.5 | ECP030529310_RS03235 | -
Lysophospholipase L1 (2-acylglycerophosphoglycerol, n-C18:0) | 1-Acyl-sn-glycero-3-phosphoglycerol (n-C18:0) + H2O → Glycerophosphoglycerol + H+ + octadecanoate (n-C18:0) | cytosol | 3.1.1.5 | ECP030529310_RS03235 | -
Lysophospholipase L1 (2-acylglycerophosphoglycerol, n-C18:1) | 1-Acyl-sn-glycero-3-phosphoglycerol (n-C18:1) + H2O → Glycerophosphoglycerol + H+ + octadecenoate (n-C18:1) | cytosol | 3.1.1.5 | ECP030529310_RS03235 | -
Lysophospholipase L2 (2-acylglycerophosphotidate, n-C12:0) | 2-dodecanoyl-sn-glycerol 3-phosphate + H2O → laurate + Glycerol 3-phosphate + 2 H+ | cytosol | 3.1.1.5 | ECP030529310_RS03235 | -
Lysophospholipase L2 (2-acylglycerophosphotidate, n-C14:0) | 2-tetradecanoyl-sn-glycerol 3-phosphate + H2O → Glycerol 3-phosphate + 2 H+ + tetradecanoate (n-C14:0) | cytosol | 3.1.1.5 | ECP030529310_RS03235 | -
Lysophospholipase L2 (2-acylglycerophosphotidate, n-C14:1) | 2-tetradec-7-enoyl-sn-glycerol 3-phosphate + H2O → Glycerol 3-phosphate + 2 H+ + tetradecenoate (n-C14:1) | cytosol | 3.1.1.5 | ECP030529310_RS03235 | -
Lysophospholipase L2 (2-acylglycerophosphotidate, n-C16:0) | 2-hexadecanoyl-sn-glycerol 3-phosphate + H2O → Glycerol 3-phosphate + 2 H+ + Hexadecanoate (n-C16:0) | cytosol | 3.1.1.5 | ECP030529310_RS03235 | -
Lysophospholipase L2 (2-acylglycerophosphotidate, n-C16:1) | 2-hexadec-9-enoyl-sn-glycerol 3-phosphate + H2O → Glycerol 3-phosphate + 2 H+ + Hexadecenoate (n-C16:1) | cytosol | 3.1.1.5 | ECP030529310_RS03235 | -
Lysophospholipase L2 (2-acylglycerophosphotidate, n-C18:0) | 2-octadecanoyl-sn-glycerol 3-phosphate + H2O → Glycerol 3-phosphate + 2 H+ + octadecanoate (n-C18:0) | cytosol | 3.1.1.5 | ECP030529310_RS03235 | -
Lysophospholipase L2 (2-acylglycerophosphotidate, n-C18:1) | 2-octadec-11-enoyl-sn-glycerol 3-phosphate + H2O → Glycerol 3-phosphate + 2 H+ + octadecenoate (n-C18:1) | cytosol | 3.1.1.5 | ECP030529310_RS03235 | -
Lysophospholipase L2 (2-acylglycerophosphoethanolamine, n-C12:0) | 2-Acyl-sn-glycero-3-phosphoethanolamine (n-C12:0) + H2O → laurate + sn-Glycero-3-phosphoethanolamine + H+ | cytosol | 3.1.1.5 | ECP030529310_RS03235 | -
Lysophospholipase L2 (2-acylglycerophosphoethanolamine, n-C14:0) | 2-Acyl-sn-glycero-3-phosphoethanolamine (n-C14:0) + H2O → sn-Glycero-3-phosphoethanolamine + H+ + tetradecanoate (n-C14:0) | cytosol | 3.1.1.5 | ECP030529310_RS03235 | -
Lysophospholipase L2 (2-acylglycerophosphoethanolamine, n-C14:1) | 2-Acyl-sn-glycero-3-phosphoethanolamine (n-C14:1) + H2O → sn-Glycero-3-phosphoethanolamine + H+ + tetradecenoate (n-C14:1) | cytosol | 3.1.1.5 | ECP030529310_RS03235 | -
Lysophospholipase L2 (2-acylglycerophosphoethanolamine, n-C16:0) | 2-Acyl-sn-glycero-3-phosphoethanolamine (n-C16:0) + H2O → sn-Glycero-3-phosphoethanolamine + H+ + Hexadecanoate (n-C16:0) | cytosol | 3.1.1.5 | ECP030529310_RS03235 | -
Lysophospholipase L2 (2-acylglycerophosphoethanolamine, n-C16:1) | 2-Acyl-sn-glycero-3-phosphoethanolamine (n-C16:1) + H2O → sn-Glycero-3-phosphoethanolamine + H+ + Hexadecenoate (n-C16:1) | cytosol | 3.1.1.5 | ECP030529310_RS03235 | -
Lysophospholipase L2 (2-acylglycerophosphoethanolamine, n-C18:0) | 2-Acyl-sn-glycero-3-phosphoethanolamine (n-C18:0) + H2O → sn-Glycero-3-phosphoethanolamine + H+ + octadecanoate (n-C18:0) | cytosol | 3.1.1.5 | ECP030529310_RS03235 | -
Lysophospholipase L2 (2-acylglycerophosphoethanolamine, n-C18:1) | 2-Acyl-sn-glycero-3-phosphoethanolamine (n-C18:1) + H2O → sn-Glycero-3-phosphoethanolamine + H+ + octadecenoate (n-C18:1) | cytosol | 3.1.1.5 | ECP030529310_RS03235 | -
Lysophospholipase L2 (2-acylglycerophosphoglycerol, n-C12:0) | 2-Acyl-sn-glycero-3-phosphoglycerol (n-C12:0) + H2O → laurate + Glycerophosphoglycerol + H+ | cytosol | 3.1.1.5 | ECP030529310_RS03235 | -
Lysophospholipase L2 (2-acylglycerophosphoglycerol, n-C14:0) | 2-Acyl-sn-glycero-3-phosphoglycerol (n-C14:0) + H2O → Glycerophosphoglycerol + H+ + tetradecanoate (n-C14:0) | cytosol | 3.1.1.5 | ECP030529310_RS03235 | -
Lysophospholipase L2 (2-acylglycerophosphoglycerol, n-C14:1) | 2-Acyl-sn-glycero-3-phosphoglycerol (n-C14:1) + H2O → Glycerophosphoglycerol + H+ + tetradecenoate (n-C14:1) | cytosol | 3.1.1.5 | ECP030529310_RS03235 | -
Lysophospholipase L2 (2-acylglycerophosphoglycerol, n-C16:0) | 2-Acyl-sn-glycero-3-phosphoglycerol (n-C16:0) + H2O → Glycerophosphoglycerol + H+ + Hexadecanoate (n-C16:0) | cytosol | 3.1.1.5 | ECP030529310_RS03235 | -
Lysophospholipase L2 (2-acylglycerophosphoglycerol, n-C16:1) | 2-Acyl-sn-glycero-3-phosphoglycerol (n-C16:1) + H2O → Glycerophosphoglycerol + H+ + Hexadecenoate (n-C16:1) | cytosol | 3.1.1.5 | ECP030529310_RS03235 | -
Lysophospholipase L2 (2-acylglycerophosphoglycerol, n-C18:0) | 2-Acyl-sn-glycero-3-phosphoglycerol (n-C18:0) + H2O → Glycerophosphoglycerol + H+ + octadecanoate (n-C18:0) | cytosol | 3.1.1.5 | ECP030529310_RS03235 | -
Lysophospholipase L2 (2-acylglycerophosphoglycerol, n-C18:1) | 2-Acyl-sn-glycero-3-phosphoglycerol (n-C18:1) + H2O → Glycerophosphoglycerol + H+ + octadecenoate (n-C18:1) | cytosol | 3.1.1.5 | ECP030529310_RS03235 | -

Subsystem: Glycerophospholipid metabolism